One subsystem of akk_GCF_018847135.1 (Zhangjyfree/fast-mic-manuscript), a genome-scale metabolic model of an organism or community that the file does not name: 12 reactions and 3 genes.

- L-Tyrosine + 4-methylthio 2-oxobutyrate ⇌ L-Methionine + p-hydroxyphenylpyruvate in the cytosol. methionine aminotransferase (EC 2.6.1.1, 2.6.1.57, 2.6.1.5, 2.6.1.27), encoded by NZ_CP072025_1_1762 or NZ_CP072025_1_2032 or NZ_CP072025_1_2533.
- L-Glutamate + 4-methylthio 2-oxobutyrate ⇌ L-Methionine + 2-Oxoglutarate in the cytosol. 2-keto-4-methylthiobutyrate transamination (EC 2.6.1.1, 2.6.1.57, 2.6.1.27), encoded by NZ_CP072025_1_1762 or NZ_CP072025_1_2032 or NZ_CP072025_1_2533.
- 2-Oxoglutarate + L-Aspartate ⇌ Oxaloacetate + L-Glutamate in the cytosol. L-Aspartate:2-oxoglutarate aminotransferase (EC 2.6.1.1, 2.6.1.57, 2.6.1.27), encoded by NZ_CP072025_1_1762 or NZ_CP072025_1_2032 or NZ_CP072025_1_2533.
- 2-Oxoglutarate + L-Tryptophan ⇌ L-Glutamate + Indolepyruvate in the cytosol. L-Tryptophan:2-oxoglutarate aminotransferase (EC 2.6.1.1, 2.6.1.57, 2.6.1.27), encoded by NZ_CP072025_1_1762 or NZ_CP072025_1_2032 or NZ_CP072025_1_2533.
- 2-Oxoglutarate + L-Phenylalanine ⇌ L-Glutamate + Phenylpyruvate in the cytosol. L-Phenylalanine:2-oxoglutarate aminotransferase (EC 2.6.1.1, 2.6.1.57, 2.6.1.27), encoded by NZ_CP072025_1_1762 or NZ_CP072025_1_2032 or NZ_CP072025_1_2533.
- 2-Oxoglutarate + L-Tyrosine ⇌ L-Glutamate + p-hydroxyphenylpyruvate in the cytosol. L-Tyrosine:2-oxoglutarate aminotransferase (EC 2.6.1.1, 2.6.1.57, 2.6.1.27), encoded by NZ_CP072025_1_1762 or NZ_CP072025_1_2032 or NZ_CP072025_1_2533.
- 2-Oxoglutarate + L-Cysteine ⇌ L-Glutamate + Mercaptopyruvate in the cytosol. L-Cysteine:2-oxoglutarate aminotransferase (EC 2.6.1.1, 2.6.1.57, 2.6.1.27), encoded by NZ_CP072025_1_1762 or NZ_CP072025_1_2032 or NZ_CP072025_1_2533.
- 2-Oxoglutarate + L-Cysteate ⇌ L-Glutamate + 3-Sulfopyruvate in the cytosol. L-Cysteate:2-oxoglutarate aminotransferase (EC 2.6.1.1, 2.6.1.57, 2.6.1.27), encoded by NZ_CP072025_1_1762 or NZ_CP072025_1_2032 or NZ_CP072025_1_2533.
- 2-Oxoglutarate + 3-Sulfinoalanine ⇌ L-Glutamate + 3-Sulfinopyruvate in the cytosol. 3-Sulfino-L-alanine:2-oxoglutarate aminotransferase (EC 2.6.1.1, 2.6.1.57, 2.6.1.27), encoded by NZ_CP072025_1_1762 or NZ_CP072025_1_2032 or NZ_CP072025_1_2533.
- 2-Oxoglutarate + 5-Hydroxy-L-tryptophan ⇌ L-Glutamate + 5-Hydroxyindolepyruvate in the cytosol. 5-Hydroxy-L-tryptophan:2-oxoglutarate aminotransferase (EC 2.6.1.1, 2.6.1.57, 2.6.1.27), encoded by NZ_CP072025_1_1762 or NZ_CP072025_1_2032 or NZ_CP072025_1_2533.
- 2-Oxoglutarate + (2S,4R)-2-amino-4-hydroxypentanedioate ⇌ L-Glutamate + (2R)-2-hydroxy-4-oxopentanedioate in the cytosol. L-erythro-4-Hydroxyglutamate:2-oxoglutarate aminotransferase (EC 2.6.1.1, 2.6.1.57, 2.6.1.27), encoded by NZ_CP072025_1_1762 or NZ_CP072025_1_2032 or NZ_CP072025_1_2533.
- Oxaloacetate + Pretyrosine ⇌ L-Aspartate + Prephenate in the cytosol. L-arogenate:2-oxoglutarate aminotransferase (EC 2.6.1.1, 2.6.1.57, 2.6.1.27), encoded by NZ_CP072025_1_1762 or NZ_CP072025_1_2032 or NZ_CP072025_1_2533.

Subsystem: L-tyrosine degradation I